List of metabolite (bioasp/meneco): genome-scale metabolic model of an organism or community that the file does not name
File EuglenaFirst.sbml in the GitHub repository bioasp/meneco.

The model has 627 reactions, 937 metabolites and 0 genes. Metabolites by compartment: COO 937.
The model file names no subsystems; reactions are grouped by the subsystem or pathway that their identifiers have in BiGG, VMH, KEGG or MetaCyc, so a group may be only a fragment of its pathway.

Subsystems (reactions, genes):
- Reactions with no subsystem: 134, 0
- tRNA charging: 17, 0
- superpathway of purine nucleotides de novo biosynthesis II: 10, 0
- homolactic fermentation: 8, 0
- superpathway of chorismate metabolism: 7, 0
- superpathway of histidine, purine, and pyrimidine biosynthesis: 6, 0
- superpathway of ergosterol biosynthesis I: 6, 0
- superpathway of branched chain amino acid biosynthesis: 5, 0
- NAD de novo biosynthesis II (from tryptophan): 5, 0
- superpathway of carotenoid biosynthesis in plants: 5, 0
- adenosylcobalamin biosynthesis II (aerobic): 5, 0
- L-arginine biosynthesis I (via L-ornithine): 5, 0
- mixed acid fermentation: 5, 0
- L-lysine biosynthesis I: 5, 0
- phosphinothricin tripeptide biosynthesis: 4, 0
- fatty acid beta-oxidation I: 4, 0
- N10-formyl-tetrahydrofolate biosynthesis: 4, 0
- colanic acid building blocks biosynthesis: 4, 0
- menthol biosynthesis: 4, 0
- Calvin-Benson-Bassham cycle: 3, 0
- glycine biosynthesis II: 3, 0
- superpathway of methylglyoxal degradation: 3, 0
- superpathway of acetyl-CoA biosynthesis: 3, 0
- superpathway of phospholipid biosynthesis I (bacteria): 3, 0
- L-lysine biosynthesis IV: 3, 0
- L-ornithine biosynthesis II: 3, 0
- O-antigen building blocks biosynthesis (E. coli): 3, 0
- ppGpp biosynthesis: 3, 0
- superpathway of mycolate biosynthesis: 3, 0
- superpathway of L-arginine, putrescine, and 4-aminobutanoate degradation: 3, 0
- bile acid biosynthesis, neutral pathway: 3, 0
- benzoyl-CoA degradation I (aerobic): 3, 0
- 4-hydroxymandelate degradation: 2, 0
- dhurrin degradation: 2, 0
- 4-ethylphenol degradation (anaerobic): 2, 0
- pyruvate fermentation to butanoate: 2, 0
- methylerythritol phosphate pathway I: 2, 0
- D-galactose degradation I (Leloir pathway): 2, 0
- L-arginine degradation II (AST pathway): 2, 0
- 3-phosphoinositide degradation: 2, 0
- gluconeogenesis I: 2, 0
- L-ascorbate biosynthesis III: 2, 0
- diacylglycerol and triacylglycerol biosynthesis: 2, 0
- formaldehyde oxidation II (glutathione-dependent): 2, 0
- L-ascorbate biosynthesis I (L-galactose pathway): 2, 0
- L-histidine biosynthesis: 2, 0
- L-tyrosine degradation I: 2, 0
- octane oxidation: 2, 0
- superpathway of pyridoxal 5'-phosphate biosynthesis and salvage: 2, 0
- morphine biosynthesis: 2, 0
- superpathway of phospholipid biosynthesis II (plants): 2, 0
- heme b biosynthesis II (anaerobic): 2, 0
- plant sterol biosynthesis: 2, 0
- polymyxin resistance: 2, 0
- reductive acetyl coenzyme A pathway I (homoacetogenic bacteria): 2, 0
- glycine betaine biosynthesis I (Gram-negative bacteria): 2, 0
- superpathway of fatty acid biosynthesis II (plant): 2, 0
- uracil degradation I (reductive): 2, 0
- suberin monomers biosynthesis: 2, 0
- L-lysine degradation III: 2, 0
- pyridine nucleotide cycling (plants): 2, 0
- superpathway of hexitol degradation (bacteria): 2, 0
- serotonin and melatonin biosynthesis: 2, 0
- L-lysine degradation V: 2, 0
- dissimilatory sulfate reduction I (to hydrogen sufide)): 2, 0
- thyroid hormone biosynthesis: 2, 0
- superpathway of 4-aminobutanoate degradation: 2, 0
- 4-hydroxyphenylacetate degradation: 2, 0
- bile acids degradation: 2, 0
- C4 photosynthetic carbon assimilation cycle, NADP-ME type: 2, 0
- superpathway of allantoin degradation in yeast: 2, 0
- biotin biosynthesis I: 2, 0
- L-carnitine degradation I: 2, 0
- superpathway of pentose and pentitol degradation: 2, 0
- 4-nitrotoluene degradation I: 2, 0
- L-methionine biosynthesis I: 2, 0
- Glycolysis / Gluconeogenesis: 2, 0
- superpathay of heme b biosynthesis from glutamate: 2, 0
- aerobic respiration I (cytochrome c): 2, 0
- S-methyl-5-thio-alpha-D-ribose 1-phosphate degradation I: 1, 0
- Coenzyme B Biosynthesis: 1, 0
- brassinosteroid biosynthesis II: 1, 0
- xylitol degradation: 1, 0
- cholesterol biosynthesis III (via desmosterol): 1, 0
- oligomeric urushiol biosynthesis: 1, 0
- sulfate activation for sulfonation: 1, 0
- myo-inositol biosynthesis: 1, 0
- superpathway of taurine degradation: 1, 0
- menaquinol-6 biosynthesis: 1, 0
- bixin biosynthesis: 1, 0
- wax esters biosynthesis I: 1, 0
- anthranilate degradation II (aerobic): 1, 0
- pentose phosphate pathway (oxidative branch) I: 1, 0
- long-chain fatty acid activation: 1, 0
- formaldehyde assimilation I (serine pathway): 1, 0
- arachidonate biosynthesis I (6-desaturase, lower eukaryotes): 1, 0
- thiamine diphosphate biosynthesis III (Staphylococcus): 1, 0
- L-threonine degradation V: 1, 0
- superpathway of menaquinol-8 biosynthesis II: 1, 0
- phenylmercury acetate degradation: 1, 0
- superpathway of L-arginine and L-ornithine degradation: 1, 0
- UDP-N-acetyl-D-galactosamine biosynthesis II: 1, 0
- UDP-beta-L-arabinose biosynthesis II (from beta-L-arabinose): 1, 0
- curcuminoid biosynthesis: 1, 0
- Triacylglycerol degradation: 1, 0
- nicotine biosynthesis: 1, 0
- superpathway of bacteriochlorophyll a biosynthesis: 1, 0
- proline betaine degradation: 1, 0
- aliphatic glucosinolate biosynthesis, side chain elongation cycle: 1, 0
- UDP-beta-L-rhamnose biosynthesis: 1, 0
- acetoacetate degradation (to acetyl CoA): 1, 0
- (4S)-carveol and (4S)-dihydrocarveol degradation: 1, 0
- 4-aminobutanoate degradation III: 1, 0
- beta-alanine biosynthesis IV: 1, 0
- vanillin biosynthesis I: 1, 0
- erythro-tetrahydrobiopterin biosynthesis I: 1, 0
- rosmarinic acid biosynthesis II: 1, 0
- thiazole biosynthesis II (aerobic bacteria): 1, 0
- L-cysteine degradation III: 1, 0
- L-alanine degradation II (to D-lactate): 1, 0
- ubiquinol-6 biosynthesis from 4-aminobenzoate (yeast): 1, 0
- L-leucine degradation I: 1, 0
- NAD/NADH phosphorylation and dephosphorylation: 1, 0
- L-idonate degradation: 1, 0
- D-arabinose degradation II: 1, 0
- ferulate and sinapate biosynthesis: 1, 0
- sphingolipid biosynthesis (plants): 1, 0
- L-ascorbate biosynthesis V: 1, 0
- nitrate reduction II (assimilatory): 1, 0
- spermine and spermidine degradation II: 1, 0
- phytol salvage pathway: 1, 0
- cholesterol biosynthesis I: 1, 0
- glycine biosynthesis IV: 1, 0
- plastoquinol-9 biosynthesis I: 1, 0
- L-arginine degradation IV (arginine decarboxylase/agmatine deiminase pathway): 1, 0
- hypusine biosynthesis: 1, 0
- maltose degradation: 1, 0
- L-isoleucine biosynthesis II: 1, 0
- flavin biosynthesis II (archaea): 1, 0
- ethylene biosynthesis I (plants): 1, 0
- pyruvate fermentation to propanoate I: 1, 0
- capsaicin biosynthesis: 1, 0
- L-glutamate degradation IV: 1, 0
- alpha-tocopherol degradation: 1, 0
- GA12 biosynthesis: 1, 0
- nylon-6 oligomer degradation: 1, 0
- fatty acid alpha-oxidation I: 1, 0
- L-cysteine biosynthesis III (from L-homocysteine): 1, 0
- isopropylamine degradation: 1, 0
- superpathway of purines degradation in plants: 1, 0
- glutathione-mediated detoxification I: 1, 0
- phenazine-1-carboxylate biosynthesis: 1, 0
- Puromycin biosynthesis: 1, 0
- D-myo-inositol-5-phosphate metabolism: 1, 0
- dicranin biosynthesis: 1, 0
- trehalose biosynthesis I: 1, 0
- melibiose degradation: 1, 0
- lactose and galactose degradation I: 1, 0
- L-asparagine degradation I: 1, 0
- Flavonoid biosynthesis: 1, 0
- L-glutamate degradation VII (to butanoate): 1, 0
- ATP biosynthesis: 1, 0
- ubiquinol-10 biosynthesis (prokaryotic): 1, 0
- phytate degradation I: 1, 0
- D-sorbitol degradation I: 1, 0
- salicylate degradation IV: 1, 0
- taurine biosynthesis I: 1, 0
- D-sorbitol biosynthesis I: 1, 0
- beta-alanine biosynthesis II: 1, 0
- hydrogen sulfide biosynthesis II (mammalian): 1, 0
- Phenylpropanoid biosynthesis: 1, 0
- phospholipases: 1, 0
- phylloquinol biosynthesis: 1, 0
- L-lysine biosynthesis VI: 1, 0
- UDP-alpha-D-glucuronate biosynthesis (from myo-inositol): 1, 0
- mannitol biosynthesis: 1, 0
- vitamin D3 biosynthesis: 1, 0
- (S)-reticuline biosynthesis I: 1, 0
- pyrimidine nucleobases salvage II: 1, 0
- putrescine degradation V: 1, 0
- stearate biosynthesis I (animals and fungi): 1, 0
- trehalose degradation VI (periplasmic): 1, 0
- formaldehyde assimilation III (dihydroxyacetone cycle): 1, 0
- sphingolipid recycling and degradation (yeast): 1, 0
- L-methionine biosynthesis III: 1, 0
- reductive TCA cycle I: 1, 0
- adenine and adenosine salvage VI: 1, 0
- L-asparagine degradation III (mammalian): 1, 0
- Purine metabolism: 1, 0
- ribose phosphorylation: 1, 0
- 3-hydroxypropanoate cycle: 1, 0
- (4R)-carvone biosynthesis: 1, 0
- Alanine, aspartate and glutamate metabolism: 1, 0
- superpathway of (R,R)-butanediol biosynthesis: 1, 0
- UDP-alpha-D-galacturonate biosynthesis I (from UDP-D-glucuronate): 1, 0
- ajmaline and sarpagine biosynthesis: 1, 0
- superpathway of tetrahydrofolate biosynthesis and salvage: 1, 0
- L-methionine degradation I (to L-homocysteine): 1, 0
- unsaturated, even numbered fatty acid beta-oxidation: 1, 0
- very long chain fatty acid biosynthesis I: 1, 0
- reductive TCA cycle II: 1, 0
- fluoroacetate and fluorothreonine biosynthesis: 1, 0
- leucopelargonidin and leucocyanidin biosynthesis: 1, 0
- superpathway of polyamine biosynthesis I: 1, 0
- superpathway of D-myo-inositol (1,4,5)-trisphosphate metabolism: 1, 0
- thioredoxin pathway: 1, 0
- 2-methylcitrate cycle II: 1, 0
- thalianol and derivatives biosynthesis: 1, 0
- superpathway of hexuronide and hexuronate degradation: 1, 0
- phenylethylamine degradation I: 1, 0
- glycine biosynthesis III: 1, 0
- molybdenum cofactor biosynthesis: 1, 0
- cis-zeatin biosynthesis: 1, 0
- anandamide degradation: 1, 0
- Glycine, serine and threonine metabolism: 1, 0
- capsidiol biosynthesis: 1, 0
- jadomycin biosynthesis: 1, 0
- perillyl aldehyde biosynthesis: 1, 0
- superpathway of aromatic compound degradation via 3-oxoadipate: 1, 0
- L-carnitine degradation II: 1, 0
- Galactose metabolism: 1, 0
- L-homoserine biosynthesis: 1, 0
- trehalose degradation IV: 1, 0
- propanoyl CoA degradation I: 1, 0
- thiosulfate disproportionation IV (rhodanese): 1, 0
- (S,S)-butanediol degradation: 1, 0
- acrylate degradation: 1, 0
- L-phenylalanine degradation III: 1, 0
- putrescine degradation IV: 1, 0
- 1,3,5-trimethoxybenzene biosynthesis: 1, 0
- nitric oxide biosynthesis II (mammals): 1, 0
- betalamic acid biosynthesis: 1, 0
- D-galactose detoxification: 1, 0
- Pentose and glucuronate interconversions: 1, 0
- ectoine biosynthesis: 1, 0
- beta-alanine biosynthesis I: 1, 0
- pyruvate fermentation to acetate VIII: 1, 0
- superpathway of L-methionine biosynthesis (by sulfhydrylation): 1, 0
- L-ascorbate biosynthesis IV: 1, 0
- methylquercetin biosynthesis: 1, 0
- thiamine salvage II: 1, 0
- aminopropanol phosphate biosynthesis II: 1, 0
- L-tyrosine biosynthesis II: 1, 0
- acetyl-CoA fermentation to butanoate II: 1, 0
- spermine biosynthesis: 1, 0
- L-proline biosynthesis IV: 1, 0
- coenzyme A biosynthesis I (prokaryotic): 1, 0
- formaldehyde oxidation I: 1, 0
- mandelate degradation I: 1, 0
- pyochelin biosynthesis: 1, 0
- D-galacturonate degradation III: 1, 0
- glutathione-peroxide redox reactions: 1, 0
- sulfoacetaldehyde degradation I: 1, 0
- Tryptophan metabolism: 1, 0
- gamma-linolenate biosynthesis II (animals): 1, 0
- gramicidin S biosynthesis: 1, 0
- incomplete reductive TCA cycle: 1, 0
- mangrove triterpenoid biosynthesis: 1, 0
- 2-oxoglutarate decarboxylation to succinyl-CoA: 1, 0
- mitochondrial L-carnitine shuttle: 1, 0
- superpathway of L-cysteine biosynthesis (fungi): 1, 0
- superpathway of phenylethylamine degradation: 1, 0
- sulfoacetate degradation: 1, 0
- rifamycin B biosynthesis: 1, 0
- sucrose degradation V (sucrose alpha-glucosidase): 1, 0
- histamine degradation: 1, 0
- creatinine degradation I: 1, 0
- albaflavenone biosynthesis: 1, 0
- cholesterol biosynthesis II (via 24,25-dihydrolanosterol): 1, 0
- sulfolactate degradation I: 1, 0
- L-glutamate biosynthesis III: 1, 0
- 1D-myo-inositol hexakisphosphate biosynthesis I (from Ins(1,4,5)P3): 1, 0
- superpathway of acetate utilization and formation: 1, 0
- inosine-5'-phosphate biosynthesis II: 1, 0
- thymine degradation: 1, 0
- D-galactarate degradation I: 1, 0
- superpathway of L-threonine metabolism: 1, 0
- L-threonine biosynthesis: 1, 0
- dTDP-L-rhamnose biosynthesis: 1, 0
- glycerol-3-phosphate to cytochrome bo oxidase electron transfer: 1, 0
- vitamin B6 degradation: 1, 0
- gamma-hexachlorocyclohexane degradation: 1, 0
- yersiniabactin biosynthesis: 1, 0
- dimethyl sulfide biosynthesis from methionine: 1, 0
- calystegine biosynthesis: 1, 0
- glycogen biosynthesis III (from alpha-maltose 1-phosphate): 1, 0
- mimosine biosynthesis: 1, 0
- vitamin E biosynthesis (tocopherols): 1, 0
- pyridoxal 5'-phosphate salvage I: 1, 0
- L-arginine degradation (Stickland reaction): 1, 0
- L-homomethionine biosynthesis: 1, 0
- pyrimidine ribonucleosides salvage I: 1, 0
- cyclohexanol degradation: 1, 0
- t-anethole biosynthesis: 1, 0
- pyruvate fermentation to (S)-acetoin: 1, 0
- vindoline and vinblastine biosynthesis: 1, 0
- superpathway of glycol metabolism and degradation: 1, 0
- 4-chloro-2-methylphenoxyacetate degradation: 1, 0
- gamma-linolenate biosynthesis I (plants): 1, 0
- L-cysteine biosynthesis I: 1, 0
- L-tryptophan degradation X (mammalian, via tryptamine): 1, 0
- purine ribonucleosides degradation: 1, 0
- superpathway of cytosolic glycolysis (plants), pyruvate dehydrogenase and TCA cycle: 1, 0
- glycolate and glyoxylate degradation III: 1, 0
- superpathway of coenzyme A biosynthesis III (mammals): 1, 0
- taurine degradation I: 1, 0
- Pentose phosphate pathway: 1, 0
- Arginine and proline metabolism: 1, 0
- L-lysine degradation VI: 1, 0
- anaerobic aromatic compound degradation (Thauera aromatica): 1, 0
- L-histidine degradation III: 1, 0
- pyruvate to cytochrome bo oxidase electron transfer: 1, 0
- L-lysine degradation IV: 1, 0
- salinosporamide A biosynthesis: 1, 0
- GABA shunt: 1, 0
- isoflavonoid biosynthesis II: 1, 0
- superpathway of fucose and rhamnose degradation: 1, 0
- peptidoglycan biosynthesis I (meso-diaminopimelate containing): 1, 0
- dalpatein and dalnigrein biosynthesis: 1, 0
- dalcochinin biosynthesis: 1, 0
- juvenile hormone III biosynthesis I: 1, 0
- nitrate reduction V (assimilatory): 1, 0
- gibberellin biosynthesis III (early C-13 hydroxylation): 1, 0
- D-glucuronate degradation I: 1, 0
- enterobacterial common antigen biosynthesis: 1, 0
- L-cysteine biosynthesis IX (Trichomonas vaginalis): 1, 0
- toluene degradation IV (aerobic) (via catechol): 1, 0
- 4-chloronitrobenzene degradation: 1, 0
- Entner-Doudoroff shunt: 1, 0
- pyrimidine deoxyribonucleotides de novo biosynthesis III: 1, 0